Nucleotide excision repair - Staphylococcus aureus subsp. aureus ST228/10388 (MRSA)
KEGG pathway saut03420
Organism: Staphylococcus aureus subsp. aureus ST228/10388 (MRSA) (Prokaryotes > Bacteria > Bacilli > Staphylococcus)
Projected from a reference pathway through KEGG orthologs, so not all of it need apply to this organism.
Class: Genetic Information Processing > Replication and repair

[Genes]
mfd (SAI1T1_2003740): Transcription-repair coupling factor [K03723; EC 5.6.2.4]
SAI1T1_2005920: Excinuclease ABC, A subunit [K03701]
uvrB (SAI1T1_2005910): UvrABC system protein B [K03702]
uvrC (SAI1T1_2008150): UvrABC system protein C [K03703]
SAI1T1_2014450: ATP-dependent DNA helicase PcrA [K03657; EC 5.6.2.4]
polA (SAI1T1_2012300): DNA polymerase [K02335; EC 2.7.7.7]
ligA (SAI1T1_2014440): DNA ligase [K01972; EC 6.5.1.2]
